Nucleotides and nucleic acids in an organism or community that the file does not name
Subsystem of SRR9275069.asm1 (Gibbons-Lab/2021_microbiome_course_data), a genome-scale metabolic model of an organism or community that the file does not name. It holds 8 reactions and 3 genes.
The model file names no subsystems; reactions are grouped by the subsystem or pathway that their identifiers have in BiGG, VMH, KEGG or MetaCyc, so a group may be only a fragment of its pathway.

- GTP + Nicotinamide adenine dinucleotide => GDP + H+ + Nicotinamide adenine dinucleotide phosphate in the cytosol. NAD kinase  GTP (EC 2.7.1.23), encoded by k141_31_84. MetaNetX MNXR101883.
- DATP + Nicotinamide adenine dinucleotide => DADP + H+ + Nicotinamide adenine dinucleotide phosphate in the cytosol. NAD kinase  dATP (EC 2.7.1.23), encoded by k141_31_84. MetaNetX MNXR101884.
- DGTP + Nicotinamide adenine dinucleotide => DGDP + H+ + Nicotinamide adenine dinucleotide phosphate in the cytosol. NAD kinase  dGTP (EC 2.7.1.23), encoded by k141_31_84. MetaNetX MNXR101885.
- DCTP + Nicotinamide adenine dinucleotide => DCDP + H+ + Nicotinamide adenine dinucleotide phosphate in the cytosol. NAD kinase  dCTP (EC 2.7.1.23), encoded by k141_31_84. MetaNetX MNXR101886.
- DTTP + Nicotinamide adenine dinucleotide => DTDP + H+ + Nicotinamide adenine dinucleotide phosphate in the cytosol. NAD kinase  dTTP (EC 2.7.1.23), encoded by k141_31_84. MetaNetX MNXR101887.
- ATP + N2-Formyl-N1-(5-phospho-D-ribosyl)glycinamide + L-Glutamine + H2O => ADP + 2-(Formamido)-N1-(5-phospho-D-ribosyl)acetamidine + L-Glutamate + 2 H+ + Phosphate in the cytosol. Phosphoribosylformylglycinamidine synthase (EC 6.3.5.3), encoded by k141_31_148. Rhea 17129, 17130; MetaNetX MNXR138721.
- ATP + 2-(Formamido)-N1-(5-phospho-D-ribosyl)acetamidine => ADP + 5-amino-1-(5-phospho-D-ribosyl)imidazole + H+ + Phosphate in the cytosol. Phosphoribosylaminoimidazole synthetase (EC 6.3.3.1), encoded by k141_31_164. Rhea 23032, 23033; MetaNetX MNXR138720.
- 2 H2O + O2 + Urate => Allantoin + CO2 + Hydrogen peroxide in the cytosol. Uricase (EC 1.7.3.3), no gene assigned. Rhea 30651, 30652; MetaNetX MNXR105159.

Genes: k141_31_84, k141_31_164, k141_31_148